Organism: Homo sapiens
Category: Metabolic

Reactions and transport:
1. NADH + Dihydroxyacetone phosphate + Hydrogen Ion => NAD + Glycerol 3-phosphate; catalyst: Glycerol-3-phosphate dehydrogenase [NAD(+)], cytoplasmic (GPD1)
2. Tetracosanoyl-CoA + Glycerol 3-phosphate => Coenzyme A + LPA(24:0/0:0); catalyst: Glycerol-3-phosphate acyltransferase 1, mitochondrial (GPAM)
3. LPA(24:0/0:0) + Meadoyl-CoA => Coenzyme A + PA(24:0/20:3(5Z,8Z,11Z)); catalyst: 1-acyl-sn-glycerol-3-phosphate acyltransferase alpha (AGPAT1)
4. Water + PA(24:0/20:3(5Z,8Z,11Z)) => DG(24:0/20:3(5Z,8Z,11Z)/0:0) + Phosphate; catalyst: Phosphatidate phosphatase LPIN1 (LPIN1)
5. DG(24:0/20:3(5Z,8Z,11Z)/0:0) + Myristoleoyl-CoA => Coenzyme A + TG(24:0/20:3(5Z,8Z,11Z)/14:1(9Z)); catalyst: Diacylglycerol O-acyltransferase 1 (DGAT1)

Linked pathways:
Glycolysis via Dihydroxyacetone phosphate

Proteins:
Glycerol-3-phosphate acyltransferase 1, mitochondrial (GPAM, Q9HCL2); Glycerol-3-phosphate dehydrogenase [NAD(+)], cytoplasmic (GPD1, P21695); 1-acyl-sn-glycerol-3-phosphate acyltransferase alpha (AGPAT1, Q99943); Diacylglycerol O-acyltransferase 1 (DGAT1, O75907); Phosphatidate phosphatase LPIN1 (LPIN1, Q14693)

Metabolites:
Coenzyme A; DG(24:0/20:3(5Z,8Z,11Z)/0:0); Dihydroxyacetone phosphate; Glycerol 3-phosphate; Hydrogen Ion; LPA(24:0/0:0); Meadoyl-CoA; Myristoleoyl-CoA; NAD; NADH; PA(24:0/20:3(5Z,8Z,11Z)); Phosphate; TG(24:0/20:3(5Z,8Z,11Z)/14:1(9Z)); Tetracosanoyl-CoA; Water

Summary:
A triglyceride (TG, triacylglycerol, TAG, or triacylglyceride) is an ester derived from glycerol and three fatty acids. Triglycerides are the main constituents of body fat in humans and other animals, as well as vegetable fat. They are also present in the blood to enable the bidirectional transference of adipose fat and blood glucose from the liver, and are a major component of human skin oils. (Wikipedia) De novo biosynthesis of triglycerides is also known as the phosphatidic acid pathway, and it is mainly associated with the liver and adipose tissue. All membrane-localized enzymes are coloured dark green in the image. First, dihydroxyacetone phosphate (or glycerone phosphate) from glycolysis is used by the cytosolic enzyme glycerol-3-phosphate dehydrogenase [NAD(+)] to synthesize sn-glycerol 3-phosphate. Second, the mitochondrial outer membrane enzyme glycerol-3-phosphate acyltransferase esterifies an acyl-group to the sn-1 position of sn-glycerol 3-phosphate to form 1-acyl-sn-glycerol 3-phosphate (lysophosphatidic acid or LPA). The next three steps are localized to the endoplasmic reticulum membrane. The enzyme 1-acyl-sn-glycerol-3-phosphate acyltransferase converts LPA into phosphatidic acid (1,2-diacyl-sn-glycerol 3-phosphate) by esterifying an acyl-group to the sn-2 position of the glycerol backbone. Next, magnesium-dependent phosphatidate phosphatase catalyzes the conversion of phosphatidic acid into diacylglycerol. Last, the enzyme diacylglycerol O-acyltransferase synthesizes triacylglycerol from diacylglycerol and a fatty acyl-CoA.

References:
PMID 18238778, PMID 21873652, PMID 16214399, PMID 8944226, PMID 24549054, PMID 7772607, PMID 14702039, PMID 17974005

Pathway: De Novo Triacylglycerol Biosynthesis TG(24:0/20:3(5Z,8Z,11Z)/14:1(9Z)) (SMP0020325, PW021200)